# Pinene, camphor and geraniol degradation - Nonlabens sp. MIC269
KEGG pathway nom00907
Organism: Nonlabens sp. MIC269 (Prokaryotes > Bacteria > Bacteroidota > Nonlabens)
The steps and any description are KEGG's general ones. This genome's genes are matched to them by orthology.
Class: Metabolism > Metabolism of terpenoids and polyketides

Reactions
- 3-Hydroxy-3-(4-methylpent-3-en-1-yl)glutaryl-CoA => 7-Methyl-3-oxo-6-octenoyl-CoA. 3-Hydroxy-3-(4-methylpent-3-en-1-yl)glutaryl-CoA <=> 7-Methyl-3-oxo-6-octenoyl-CoA + Acetate (R08090, EC 4.1.3.4). Catalysed by hydroxymethylglutaryl-CoA lyase: AAT17_10315.
- 7-Methyl-3-oxo-6-octenoyl-CoA => 5-Methylhex-4-enoyl-CoA. 7-Methyl-3-oxo-6-octenoyl-CoA + CoA <=> 5-Methylhex-4-enoyl-CoA + Acetyl-CoA (R08091, EC 2.3.1.16). Catalysed by acetyl-CoA acyltransferase: AAT17_02555.
- 5-Methyl-3-oxo-4-hexenoyl-CoA => 3-Methylcrotonyl-CoA. 5-Methyl-3-oxo-4-hexenoyl-CoA + CoA <=> 3-Methylcrotonyl-CoA + Acetyl-CoA (R08095, EC 2.3.1.16). Catalysed by acetyl-CoA acyltransferase: AAT17_02555.
